Brevundimonas-naejangsanensis (paromita98/RECONSTRUCTION-OF-GENOME-SCALE-METABOLIC-MODEL): 1,3-propanediol biosynthesis (engineered)
Organism: Brevundimonas naejangsanensis
31 reactions and 4 genes.

1. ATP:D-glucose 6-phosphotransferase (rxn00216_c0), EC 2.7.1.1, 2.7.1.2
   D-Glucose + ATP -> H+ + ADP + D-glucose-6-phosphate  (cytosol)
   Genes: NZ_CP032707_1_1500197_1499268

2. D-glucose-6-phosphate aldose-ketose-isomerase (rxn00558_c0), EC 5.3.1.9
   D-glucose-6-phosphate <-> D-fructose-6-phosphate  (cytosol)
   Genes: NZ_CP032707_1_1028487_1030004

3. ATP:D-fructose-6-phosphate 1-phosphotransferase (rxn00545_c0), EC 2.7.1.11
   ATP + D-fructose-6-phosphate -> H+ + ADP + D-fructose-1,6-bisphosphate  (cytosol)

4. D-fructose-1,6-bisphosphate D-glyceraldehyde-3-phosphate-lyase (glycerone-phosphate-forming) (rxn00786_c0), EC 4.1.2.13, 4.1.2.7
   D-fructose-1,6-bisphosphate <-> Glycerone-phosphate + Glyceraldehyde3-phosphate  (cytosol)

5. sn-Glycerol-3-phosphate:NAD+ 2-oxidoreductase (rxn00611_c0), EC 1.1.1.94
   H+ + NADH + Glycerone-phosphate -> NAD + Glycerol-3-phosphate  (cytosol)
   Genes: NZ_CP032707_1_1155948_1156937

6. sn-glycerol-3-phosphate phosphohydrolase (rxn00610_c0), EC 3.1.3.21
   H2O + Glycerol-3-phosphate -> Phosphate + Glycerol  (cytosol)
   Genes: NZ_CP032707_1_422524_421661

7. Sedoheptulose 1,7-bisphosphate D-glyceraldehyde-3-phosphate-lyase (rxn01334_c0), EC 4.1.2.13, 4.1.2.7
   Sedoheptulose 1,7-bisphosphate <-> Glycerone-phosphate + D-Erythrose4-phosphate  (cytosol)

8. D-Fructose 1-phosphate D-glyceraldehyde-3-phosphate-lyase (rxn01870_c0), EC 4.1.2.13, 4.1.2.7
   D-fructose-1-phosphate <-> Glycerone-phosphate + D-Glyceraldehyde  (cytosol)

9. beta-D-fructose-1,6-bisphosphate D-glyceraldehyde-3-phosphate-lyase (glycerone-phosphate-forming) (rxn15116_c0), EC 4.1.2.13, 4.1.2.7
   1,6-di-O-phosphonato-beta-D-fructofuranose <-> Glycerone-phosphate + Glyceraldehyde3-phosphate  (cytosol)

10. CTP:D-fructose-6-phosphate 1-phosphotransferase (rxn00554_c0), EC 2.7.1.11
   CTP + D-fructose-6-phosphate -> H+ + CDP + D-fructose-1,6-bisphosphate  (cytosol)

11. UTP:D-fructose-6-phosphate 1-phosphotransferase (rxn00556_c0), EC 2.7.1.11
   UTP + D-fructose-6-phosphate -> H+ + UDP + D-fructose-1,6-bisphosphate  (cytosol)

12. ITP:D-fructose-6-phosphate 1-phosphotransferase (rxn00557_c0), EC 2.7.1.11
   ITP + D-fructose-6-phosphate -> H+ + IDP + D-fructose-1,6-bisphosphate  (cytosol)

13. beta-D-Glucose 6-phosphate ketol-isomerase (rxn02380_c0), EC 5.3.1.9
   beta-D-Glucose 6-phosphate <-> D-fructose-6-phosphate  (cytosol)
   Genes: NZ_CP032707_1_1028487_1030004

14. alpha-D-Glucose 6-phosphate ketol-isomerase (rxn01977_c0), EC 5.3.1.9
   D-glucose-6-phosphate <-> beta-D-Glucose 6-phosphate  (cytosol)
   Genes: NZ_CP032707_1_1028487_1030004

15. ATP:beta-D-glucose 6-phosphotransferase (rxn01169_c0), EC 2.7.1.1, 2.7.1.2
   ATP + beta-D-Glucose -> H+ + ADP + beta-D-Glucose 6-phosphate  (cytosol)
   Genes: NZ_CP032707_1_1500197_1499268

16. ATP:Sedoheptulose 7-phosphate 1-phosphotransferase (rxn01343_c0), EC 2.7.1.11
   ATP + Sedoheptulose7-phosphate -> H+ + ADP + Sedoheptulose 1,7-bisphosphate  (cytosol)

17. CTP:Sedoheptulose 7-phosphate 1-phosphotransferase (rxn01346_c0), EC 2.7.1.11
   CTP + Sedoheptulose7-phosphate -> H+ + CDP + Sedoheptulose 1,7-bisphosphate  (cytosol)

18. UTP:Sedoheptulose 7-phosphate 1-phosphotransferase (rxn01347_c0), EC 2.7.1.11
   UTP + Sedoheptulose7-phosphate -> H+ + UDP + Sedoheptulose 1,7-bisphosphate  (cytosol)

19. ITP:Sedoheptulose 7-phosphate 1-phosphotransferase (rxn01348_c0), EC 2.7.1.11
   ITP + Sedoheptulose7-phosphate -> H+ + IDP + Sedoheptulose 1,7-bisphosphate  (cytosol)

20. ATP:D-tagatose-6-phosphate 1-phosphotransferase (rxn02314_c0), EC 2.7.1.11
   ATP + D-Tagatose 6-phosphate -> H+ + ADP + D-Tagatose 1,6-biphosphate  (cytosol)

21. CTP:D-Tagatose 6-phosphate 1-phosphotransferase (rxn02315_c0), EC 2.7.1.11
   CTP + D-Tagatose 6-phosphate -> H+ + CDP + D-Tagatose 1,6-biphosphate  (cytosol)

22. UTP:D-Tagatose 6-phosphate 1-phosphotransferase (rxn02316_c0), EC 2.7.1.11
   UTP + D-Tagatose 6-phosphate -> H+ + UDP + D-Tagatose 1,6-biphosphate  (cytosol)

23. ITP:D-Tagatose 6-phosphate 1-phosphotransferase (rxn02317_c0), EC 2.7.1.11
   ITP + D-Tagatose 6-phosphate -> H+ + IDP + D-Tagatose 1,6-biphosphate  (cytosol)

24. sn-glycerol-1-phosphate phosphohydrolase (rxn14260_c0), EC 3.1.3.21
   H2O + DL-Glyceryl 1-phosphate -> Phosphate + H+ + Glycerol  (cytosol)
   Genes: NZ_CP032707_1_422524_421661

25. ATP:alpha-D-glucose 6-phosphotransferase (rxn15249_c0), EC 2.7.1.1, 2.7.1.2
   ATP + ALPHA-D-GLUCOSE -> H+ + ADP + 6-O-phosphonato-alpha-D-glucopyranose  (cytosol)
   Genes: NZ_CP032707_1_1500197_1499268

26. alpha-D-Glucose 6-phosphate ketol-isomerase (rxn15364_c0), EC 5.3.1.9
   6-O-phosphonato-alpha-D-glucopyranose <-> 6-O-phosphonato-beta-D-fructofuranose  (cytosol)
   Genes: NZ_CP032707_1_1028487_1030004

27. CTP:D-fructose-6-phosphate 1-phosphotransferase (rxn15063_c0), EC 2.7.1.11
   CTP + 6-O-phosphonato-beta-D-fructofuranose -> H+ + CDP + 1,6-di-O-phosphonato-beta-D-fructofuranose  (cytosol)

28. UTP:D-fructose-6-phosphate 1-phosphotransferase (rxn15065_c0), EC 2.7.1.11
   UTP + 6-O-phosphonato-beta-D-fructofuranose -> H+ + UDP + 1,6-di-O-phosphonato-beta-D-fructofuranose  (cytosol)

29. ITP:D-fructose-6-phosphate 1-phosphotransferase (rxn15066_c0), EC 2.7.1.11
   ITP + 6-O-phosphonato-beta-D-fructofuranose -> H+ + IDP + 1,6-di-O-phosphonato-beta-D-fructofuranose  (cytosol)

30. ATP:D-fructose-6-phosphate 1-phosphotransferase (rxn15493_c0), EC 2.7.1.11
   ATP + 6-O-phosphonato-beta-D-fructofuranose -> H+ + ADP + 1,6-di-O-phosphonato-beta-D-fructofuranose  (cytosol)

31. alpha-glycerophosphatase (rxn19850_c0), EC 3.1.3.21
   H2O + 2,3-dihydroxypropyl phosphate -> Phosphate + Glycerol  (cytosol)
   Genes: NZ_CP032707_1_422524_421661

Genes: NZ_CP032707_1_1500197_1499268, NZ_CP032707_1_1028487_1030004, NZ_CP032707_1_422524_421661, NZ_CP032707_1_1155948_1156937